The Consensus Genome-Scale Metabolic Model of Yeast (vttresearch/Comp2GPR), a genome-scale metabolic model of Saccharomyces cerevisiae S288C: subsystems with one or two reactions

Transport [e, ce]
1. zymosterol transport
   zymosterol [extracellular] <=> zymosterol [cell envelope]
   Genes: PDR11 or AUS1
   Evidence: PMID 12077145

Ascospore biosynthesis
1. 2,4-dienoyl-CoA reductase (trans-2,trans-4-dodecadienoyl-CoA), EC 1.3.1.34
   H+ + NADPH + trans-2,trans-4-dodecadienoyl-CoA => NADP(+) + trans-dodec-3-enoyl-CoA  (peroxisome)
   Genes: SPS19
   Evidence: PMID 12697341
2. 2,4-dienoyl-CoA reductase (trans-2,trans-4-tetradecadienoyl-CoA), EC 1.3.1.34
   H+ + NADPH + trans-2,trans-4-tetradecadienoyl-CoA => NADP(+) + trans-tetradec-3-enoyl-CoA  (peroxisome)
   Genes: SPS19
   Evidence: PMID 12697341

Superoxide metabolism
1. superoxide:superoxide oxidoreductase, EC 1.15.1.1
   2 H+ + 2 superoxide => hydrogen peroxide + oxygen  (mitochondrion)
   Genes: SOD1 or SOD2
   Note: added after new annotation (PR #142) | rxnDirection curated (PR #227)
2. superoxide:superoxide oxidoreductase, EC 1.15.1.1
   2 H+ + 2 superoxide => hydrogen peroxide + oxygen  (cytoplasm)
   Genes: SOD1 or SOD2
   Note: added after new annotation (PR #142) | rxnDirection curated (PR #227)

Transport [m, v]
1. Zinc transporter YKE4
   Zn(2+) [mitochondrion] <=> Zn(2+) [vacuole]
   Genes: ZRC1 and COT1
   Note: added after new annotation (PR #142)

Other
1. Benzil reductase ((S)-benzoin forming) IRC24 (EC 1.1.1.320) (Increased recombination centers protein 24)
   NADP(+) + (S)-benzoin <=> H+ + NADPH + benzil  (cytoplasm)
   Genes: IRC24
   Note: added after new annotation (PR #142)
2. Acylamide aminohydrolase, EC 3.5.1.4
   H2O + Benzamide <=> ammonium + Benzoate  (cytoplasm)
   Genes: AMD2
   Note: added after new annotation (PR #142)

Threonylcarbamoyladenosine metabolism
1. ATP:L-threonyl,bicarbonate adenylyltransferase, EC 2.7.7.87
   ATP + bicarbonate + L-threonine => diphosphate + H2O + L-Threonylcarbamoyladenylate  (cytoplasm)
   Genes: SUA5
   Note: added after new annotation (PR #142)

Peptidyl-diphthamide biosynthetic process
1. diphthine:ammonia ligase (AMP-forming), EC 6.3.1.14
   ammonium + ATP + Peptide diphthine => AMP + diphosphate + H+ + Peptide diphthamide  (cytoplasm)
   Genes: DPH6
   Note: added after new annotation (PR #142)

DNA repair
1. 8-oxo-dGTP diphosphohydrolase, EC 3.6.1.55
   H2O + 8-oxo-dGTP => diphosphate + H+ + 8-oxo-dGMP  (peroxisome)
   Genes: PCD1
   Note: added after new annotation (PR #142) | model.S(608,3642) curated (PR #222) | rxnDirection curated (PR #227)

Ascorbate and aldarate metabolism
1. D-Glucuronolactone:NAD+ oxidoreductase, EC 1.2.1.3
   2 H2O + NAD + D-Glucuronolactone => 3 H+ + NADH + D-Glucarate  (cytoplasm)
   Genes: HFD1 or ALD3 or ALD2
   Note: added after new annotation (PR #142) | rxnDirection curated (PR #227)
2. 4-Trimethylammoniobutanal:NAD+ 1-oxidoreductase; 4-Trimethylammoniobutanal:NAD+ oxidoreductase, EC 1.2.1.3
   H2O + NAD + 4-Trimethylammoniobutanal <=> 2 H+ + NADH + 4-Trimethylammoniobutanoate  (cytoplasm)
   Genes: HFD1 or ALD3 or ALD2
   Note: added after new annotation (PR #142) | model.S(601,3658) curated (PR #222)

Insect hormone biosynthesis
1. farnesal:NAD+ oxidoreductase, EC 1.2.1.3
   H2O + NAD + 2-trans,6-trans-Farnesal <=> 2 H+ + NADH + Farnesoic acid  (cytoplasm)
   Genes: HFD1 or ALD3 or ALD2
   Note: added after new annotation (PR #142) | model.S(601,3668) curated (PR #222)

Taurine and hypotaurine metabolism
1. alkaline phosphatase, EC 3.1.3.-
   H2O + cysteamine S-phosphate => phosphate + cysteamine  (cytoplasm)
   Note: added after the Biolog update (PR #149); rhea:37251;cysteamine S-phosphate_P Source
2. Cysteamine:oxygen oxidoreductase, EC 1.13.11.19
   oxygen + cysteamine => H+ + hypotaurine  (cytoplasm)
   Note: added after the Biolog update (PR #149); rhea:14409;cysteamine S-phosphate_P Source

Transport between c and e
1. heme a transport, cytoplasm-extracellular
   heme a [cytoplasm] <=> heme a [extracellular]